importModel (LabFisUFV/lista-GEM), a genome-scale metabolic model of Yarrowia lipolytica CLIB122: subsystems with one or two reactions

Cell cycle - yeast
- H2O + FMN → phosphate + riboflavin in the extracellular. acid phosphatase (secreted) (EC 3.1.3.2), encoded by YALI0C06930g. Reaction curated in iYali4.0

Atrazine degradation
- ATP + bicarbonate + urea → ADP + H+ + phosphate + urea-1-carboxylic acid in the cytoplasm. urea carboxylase (EC 3.5.1.54, 6.3.4.6), encoded by YALI0B14619g or YALI0E07271g or YALI0E35156g.
- 3 H+ + H2O + urea-1-carboxylic acid → 2 ammonium + 2 CO2 in the cytoplasm. allophanate hydrolase (EC 3.5.1.54, 6.3.4.6), encoded by YALI0B14619g or YALI0E07271g or YALI0E35156g.

Other types of O-glycan biosynthesis
- beta-D-mannosyldiacetylchitobiosyldiphosphodolichol + GDP-alpha-D-mannose → alpha-D-mannosyl-beta-D-mannosyldiacetylchitobiosyldiphosphodolichol + GDP + H+ in the Golgi. alpha 1,2-mannosyltransferase (EC 2.4.1.-), encoded by YALI0A06589g or YALI0B01672g or YALI0E01892g or YALI0F25817g.
- dolichyl D-mannosyl phosphate → dolichyl phosphate + H+ + mannan in the endoplasmic reticulum. dolichyl-phosphate-mannose--protein mannosyltransferase (EC 2.4.1.109), encoded by YALI0E09493g or (YALI0C23969g and YALI0D07370g). Reaction included due to orthology and bidirectional BLAST with S. cerevisiae gene, added by getModelFromHomology, manual curated grRules

Various types of N-glycan biosynthesis
- beta-D-mannosyldiacetylchitobiosyldiphosphodolichol + GDP-alpha-D-mannose → alpha-D-mannosyl-beta-D-mannosyldiacetylchitobiosyldiphosphodolichol + GDP + H+ in the Golgi. alpha 1,2-mannosyltransferase (EC 2.4.1.-), encoded by YALI0A06589g or YALI0B01672g or YALI0E01892g or YALI0F25817g.
- GDP-alpha-D-mannose + N,N'-diacetylchitobiosyldiphosphodolichol → beta-D-mannosyldiacetylchitobiosyldiphosphodolichol + GDP in the cytoplasm. beta-1,4 mannosyltransferase (EC 2.4.1.142), encoded by YALI0E34133g. Reaction included due to orthology with S. cerevisiae gene, added by getModelFromHomology

Phosphonate and phosphinate metabolism
- choline phosphate + CTP + H+ → CDP-choline + diphosphate in the cytoplasm. choline phosphate cytididyltransferase (EC 2.7.7.15), encoded by YALI0D18271g. Reaction included due to orthology and bidirectional BLAST with S. cerevisiae gene, added by getModelFromHomology
- CTP + H+ + O-phosphoethanolamine → CDP-ethanolamine + diphosphate in the cytoplasm. phosphoethanolamine cytidyltransferase (EC 2.7.7.14), encoded by YALI0C06303g. Reaction included due to orthology with S. cerevisiae gene, added by getModelFromHomology

Mannose type O-glycan biosynthesis
- dolichyl D-mannosyl phosphate → dolichyl phosphate + H+ + mannan in the endoplasmic reticulum. dolichyl-phosphate-mannose--protein mannosyltransferase (EC 2.4.1.109), encoded by YALI0E09493g or (YALI0C23969g and YALI0D07370g). Reaction included due to orthology and bidirectional BLAST with S. cerevisiae gene, added by getModelFromHomology, manual curated grRules

Carbapenem biosynthesis
- ATP + L-glutamate → ADP + L-gamma-glutamyl phosphate in the cytoplasm. glutamate 5-kinase (EC 2.7.2.11), encoded by YALI0A19206g. Reaction included due to orthology and bidirectional BLAST with S. cerevisiae gene, added by getModelFromHomology
- H+ + L-gamma-glutamyl phosphate + NADPH → L-glutamic 5-semialdehyde + NADP(+) + phosphate in the cytoplasm. glutamate-5-semialdehyde dehydrogenase (EC 1.2.1.41), encoded by YALI0E30481g. Reaction included due to orthology and bidirectional BLAST with S. cerevisiae gene, added by getModelFromHomology

Sulfur relay system
- hydrogen peroxide + TRX1 → 2 H2O + TRX1 disulphide in the peroxisome. hydrogen peroxide reductase (thioredoxin) (EC 1.11.1.15), encoded by YALI0E31647g and YALI0E25091g. Reaction included due to orthology and bidirectional BLAST with S. cerevisiae gene, added by getModelFromHomology, manual curated grRules

Phagosome
- ATP [cytoplasm] + H+ [cytoplasm] + H2O [cytoplasm] → ADP [cytoplasm] + 2 H+ [Golgi] + phosphate [cytoplasm]. V-ATPase, Golgi (EC 3.1.-.-, 3.6.3.14), encoded by YALI0E27346g and YALI0A09900g and YALI0F24475g and YALI0D00583g and YALI0E16192g and YALI0F09405g and YALI0E11355g and YALI0A11143g and YALI0F16181g and YALI0E09933g and YALI0F15631g and YALI0E31471g and YALI0E08617g.
- ATP [cytoplasm] + H+ [cytoplasm] + H2O [cytoplasm] → ADP [cytoplasm] + 2 H+ [vacuole] + phosphate [cytoplasm]. V-ATPase, vacuole (EC 3.1.-.-, 3.6.3.14), encoded by YALI0E27346g and YALI0A09900g and YALI0F24475g and YALI0D00583g and YALI0E16192g and YALI0F09405g and YALI0E11355g and YALI0A11143g and YALI0F16181g and YALI0E09933g and YALI0F15631g and YALI0E31471g and YALI0E08617g.

AGE-RAGE signaling pathway in diabetic complications
- H2O + 1-phosphatidyl-1D-myo-inositol 4,5-bisphosphate → H+ + 1D-myo-inositol 1,4,5-trisphosphate + diglyceride in the cytoplasm. PI 4,5-P2 phospholipase C (EC 3.1.4.11), encoded by YALI0C04180g. Reaction included due to bidirectional BLAST with S. cerevisiae gene, collapsed lipid metabolism
- H2O + 1-phosphatidyl-1D-myo-inositol 4,5-bisphosphate → 1D-myo-inositol 1,4,5-trisphosphate + H+ + diglyceride in the nucleus. PI 4,5-P2 phospholipase C (EC 3.1.4.11), encoded by YALI0C04180g. Reaction included due to bidirectional BLAST with S. cerevisiae gene, collapsed lipid metabolism

Transport, envelope
- 1-phosphatidyl-1D-myo-inositol 4,5-bisphosphate [cell envelope] ⇌ 1-phosphatidyl-1D-myo-inositol 4,5-bisphosphate [cytoplasm]. 1-phosphatidyl-1D-myo-inositol 4,5-bisphosphate transport, cell envelope-cytoplasm, no gene assigned. Collapsed lipid metabolism
- 1-phosphatidyl-1D-myo-inositol 4-phosphate [cell envelope] ⇌ 1-phosphatidyl-1D-myo-inositol 4-phosphate [cytoplasm]. 1-phosphatidyl-1D-myo-inositol 4-phosphate transport, cell envelope-cytoplasm, no gene assigned. Collapsed lipid metabolism

Transport, nucleus
- 1-phosphatidyl-1D-myo-inositol 4,5-bisphosphate [nucleus] ⇌ 1-phosphatidyl-1D-myo-inositol 4,5-bisphosphate [cytoplasm]. 1-phosphatidyl-1D-myo-inositol 4,5-bisphosphate transport, nucleus-cytoplasm, no gene assigned. Collapsed lipid metabolism
- diglyceride [nucleus] ⇌ diglyceride [cytoplasm]. diglyceride transport, nucleus-cytoplasm, no gene assigned. Collapsed lipid metabolism

Transport, vacuolar membrane
- 1-phosphatidyl-1D-myo-inositol 3,5-bisphosphate [vacuolar membrane] ⇌ 1-phosphatidyl-1D-myo-inositol 3,5-bisphosphate [cytoplasm]. 1-phosphatidyl-1D-myo-inositol 3,5-bisphosphate transport, vacuolar membrane-cytoplasm, no gene assigned. Collapsed lipid metabolism

Transport, mitochondrial membrane
- diglyceride [mitochondrial membrane] ⇌ diglyceride [cytoplasm]. diglyceride transport, mitochondrial membrane-cytoplasm, no gene assigned. Collapsed lipid metabolism
- linoleoyl-CoA [cytoplasm] ⇌ linoleoyl-CoA [mitochondrial membrane]. linoleoyl-CoA transport, cytoplasm-mitochondrial membrane, no gene assigned. Manual curation from iYali4

Transport, ER membrane to nucleus
- 1-phosphatidyl-1D-myo-inositol [endoplasmic reticulum membrane] ⇌ 1-phosphatidyl-1D-myo-inositol [nucleus]. 1-phosphatidyl-1D-myo-inositol transport, ER membrane-nucleus, no gene assigned. Collapsed lipid metabolism

Transport, peroxisome
- ATP [cytoplasm] + H2O [cytoplasm] + linoleoyl-CoA [cytoplasm] → ADP [cytoplasm] + H+ [cytoplasm] + phosphate [cytoplasm] + linoleoyl-CoA [peroxisome]. fatty acyl-CoA transport via ABC system (C18:2), encoded by YALI0D04246g and YALI0A06655g. Manual curation from iYali4
- linoleate [cytoplasm] ⇌ linoleate [peroxisome]. octadecenoate (n-C18:1) transport, cytoplasm-peroxisome, encoded by YALI0C04092g. Manual curation from iYali4

Transport, mitochondrion
- L-leucine [mitochondrion] → L-leucine [cytoplasm]. Leucine transport, no gene assigned. Manual curation from iYali4